Mycoplasma_genitalium_G-37_SEED_model (yw595/SEED), a genome-scale metabolic model of Mycoplasmoides genitalium: subsystems with one or two reactions
The model file names no subsystems; reactions are grouped by the subsystem or pathway that their identifiers have in BiGG, VMH, KEGG or MetaCyc, so a group may be only a fragment of its pathway.

Taurine and hypotaurine metabolism
1. ATP:acetate phosphotransferase (rxn00225_2), EC 2.7.2.15
   ATP + Acetate + H+ <=> ADP + Acetylphosphate  (cytosol)
   Genes: peg.371
2. Acetyl-CoA:orthophosphate acetyltransferase (rxn00173_2), EC 2.3.1.8
   Phosphate + Acetyl-CoA + H+ <=> CoA + Acetylphosphate  (cytosol)
   Genes: peg.308

superpathway of cytosolic glycolysis (plants), pyruvate dehydrogenase and TCA cycle
1. 2-Oxogluterate dehydrogenase (rxn08094_2), EC 1.8.1.4
   NAD + CoA + 2-Oxoglutarate <=> NADH + CO2 + Succinyl-CoA  (cytosol)
   Genes: peg.279

ATP biosynthesis
1. ATP synthase (four protons for one ATP) (rxn10042_2), EC 3.6.3.14, 7.1.2.2
   ADP [cytosol] + Phosphate [cytosol] + 4 H+ [extracellular] <=> H2O [cytosol] + ATP [cytosol] + 3 H+ [cytosol]
   Genes: peg.415 and peg.416 and peg.417 and peg.418 and peg.419 and peg.420 and peg.421

Thiamine metabolism
1. 1-Deoxy-D-xylulose-5-phosphate pyruvate-lyase (carboxylating) (rxn03909_2), EC 2.2.1.7
   Pyruvate + H+ + Glyceraldehyde3-phosphate => CO2 + 1-deoxy-D-xylulose5-phosphate  (cytosol)
   Genes: peg.68
2. ATP:thiamin pyrophosphotransferase (rxn00440_2), EC 2.7.6.2
   ATP + Thiamin <=> AMP + TPP  (cytosol)
   Genes: unknown gene

Methane metabolism
1. ATP:D-fructose-6-phosphate 1-phosphotransferase (rxn00545_2), EC 2.7.1.11
   ATP + D-fructose-6-phosphate <=> ADP + D-fructose-1,6-bisphosphate  (cytosol)
   Genes: peg.220
2. D-Fructose-1,6-bisphosphate D-glyceraldehyde-3-phosphate-lyase (rxn00786_2), EC 4.1.2.13
   D-fructose-1,6-bisphosphate <=> Glycerone-phosphate + Glyceraldehyde3-phosphate  (cytosol)
   Genes: peg.23

Riboflavin metabolism
1. ATP:riboflavin 5'-phosphotransferase (rxn00392_2), EC 2.7.1.26
   ATP + Riboflavin <=> ADP + FMN  (cytosol)
   Genes: peg.147
2. ATP:FMN adenylyltransferase (rxn00122_2), EC 2.7.7.2
   ATP + FMN => PPi + FAD  (cytosol)
   Genes: peg.147

Pentose and glucuronate interconversions
1. UTP:alpha-D-glucose-1-phosphate uridylyltransferase (rxn00213_2), EC 2.7.7.9
   UTP + Glucose-1-phosphate <=> PPi + UDP-glucose  (cytosol)
   Genes: peg.466
2. UDPglucose:NAD+ oxidoreductase (rxn00211_2), EC 1.1.1.22
   H2O + 2 NAD + UDP-glucose <=> 2 NADH + 3 H+ + UDPglucuronate  (cytosol)
   Genes: unknown gene

Glycine, serine and threonine metabolism
1. 5,10-Methylenetetrahydrofolate:glycine hydroxymethyltransferase (rxn00692_2), EC 2.1.2.1
   H2O + Glycine + 5-10-Methylenetetrahydrofolate <=> L-Serine + Tetrahydrofolate  (cytosol)
   Genes: peg.410

Alanine, aspartate and glutamate metabolism
1. L-Glutamate:NADP+ oxidoreductase (deaminating) (rxn00184_2), EC 1.4.1.4
   H2O + NADP + L-Glutamate <=> NADPH + NH3 + 2-Oxoglutarate + H+  (cytosol)
   Genes: unknown gene

Porphyrin and chlorophyll metabolism
1. L-Glutamate:tRNA(Glu) ligase (AMP-forming) (rxn06937_2), EC 6.1.1.24
   ATP + L-Glutamate + H+ + tRNA-Glu => PPi + AMP + L-Glutamyl-tRNA-Glu  (cytosol)
   Genes: peg.475

glycerol degradation I
1. glycerol transport in/out via diffusion reversible (rxn05581_2)
   Glycerol [cytosol] <=> Glycerol [extracellular]
   Genes: peg.33

Streptomycin biosynthesis
1. myo-Inositol:NAD+ 2-oxidoreductase (rxn00879_2), EC 1.1.1.18
   NAD + L-Inositol <=> NADH + H+ + 2-Inosose  (cytosol)
   Genes: unknown gene

Cysteine and methionine metabolism
1. ATP:L-methione S-adenosyltransferase (rxn00126_2), EC 2.5.1.6
   H2O + ATP + L-Methionine => Phosphate + PPi + S-Adenosyl-L-methionine  (cytosol)
   Genes: peg.47
2. L-methionine:oxidized-thioredoxin S-oxidoreductase (rxn06077_2), EC 1.8.4.13
   H2O + L-Methionine + trdox <=> L-Methionine S-oxide + trdrd  (cytosol)
   Genes: peg.424

beta-Alanine metabolism
1. 3-Oxopropanoate:NAD+ oxidoreductase (decarboxylating, (rxn00501_2), EC 1.2.1.18
   NAD + CoA + 3-Oxopropanoate <=> NADH + CO2 + Acetyl-CoA  (cytosol)
   Genes: unknown gene

molybdenum cofactor biosynthesis
1. molybdate transport via ABC system (rxn05619_2), EC 3.6.3.29, 3.A.1.8.-
   H2O [cytosol] + ATP [cytosol] + Molybdate [extracellular] => ADP [cytosol] + Phosphate [cytosol] + H+ [cytosol] + Molybdate [cytosol]
   Genes: unknown gene

Ubiquinone and other terpenoid-quinone biosynthesis
1. 2-octaprenyl-6-hydroxyphenol methylase (rxn03395_2), EC 2.1.1.64
   S-Adenosyl-L-methionine + 2-Octaprenyl-6-hydroxyphenol <=> S-Adenosyl-homocysteine + H+ + 2-Octaprenyl-6-methoxyphenol  (cytosol)
   Genes: peg.476

Butanoate metabolism
1. Butanoyl-CoA:orthophosphate butanoyltransferase (rxn00871_2), EC 2.3.1.19
   Phosphate + H+ + Butyryl-CoA <=> CoA + Butanoylphosphate  (cytosol)
   Genes: peg.308

pyruvate fermentation to acetate and lactate I
1. pyruvate:NAD+ 2-oxidoreductase (CoA-acetylating) (rxn00154_2), EC 1.2.4.1
   NAD + CoA + Pyruvate <=> NADH + CO2 + Acetyl-CoA  (cytosol)
   Genes: peg.281 and peg.282

(aminomethyl)phosphonate degradation
1. Pyrophosphate phosphohydrolase (rxn00001_2), EC 3.6.1.1
   H2O + PPi => 2 Phosphate + 2 H+  (cytosol)
   Genes: peg.365

Propanoate metabolism
1. ATP:acetate phosphotransferase (rxn00985_2), EC 2.7.2.1
   ATP + H+ + Propionate <=> ADP + Propionyl phosphate  (cytosol)
   Genes: peg.371
2. acetyl-CoA:phosphate acetyltransferase (rxn00670_2), EC 2.3.1.8
   Phosphate + H+ + Propionyl-CoA <=> CoA + Propionyl phosphate  (cytosol)
   Genes: peg.308

Vitamin B6 metabolism
1. ATP:pyridoxal 5'-phosphotransferase (rxn00124_2), EC 2.7.1.35
   ATP + Pyridoxal <=> ADP + Pyridoxal phosphate  (cytosol)
   Genes: unknown gene

Carbon fixation in photosynthetic organisms
1. D-Fructose 6-phosphate:D-glyceraldehyde-3-phosphate glycolaldehyde (rxn00785_2), EC 2.2.1.1
   D-fructose-6-phosphate + Glyceraldehyde3-phosphate <=> D-Xylulose5-phosphate + D-Erythrose4-phosphate  (cytosol)
   Genes: peg.68

Glutathione metabolism
1. membrane alanyl aminopeptidase (rxn00650_2), EC 3.4.11.2
   H2O + Cys-Gly <=> Glycine + L-Cysteine  (cytosol)
   Genes: unknown gene

Galactose metabolism
1. UDPglucose 4-epimerase (rxn00214_2), EC 5.1.3.2
   UDP-glucose <=> UDP-galactose  (cytosol)
   Genes: peg.120
2. UDP-D-galactopyranose furanomutase (rxn00358_2), EC 5.4.99.9
   UDP-galactose <=> UDP-D-galacto-1,4-furanose  (cytosol)
   Genes: peg.139